Path2Models BMID000000140467: Tryptophan metabolism
Organism: Marinomonas mediterranea (strain ATCC 700492 / JCM 21426 / NBRC 103028 / MMB-1)
18 reactions and 15 genes.
The model assigns no subsystems; reactions are grouped by the KEGG pathway of their KEGG reaction, so a group may be only a fragment of its pathway. Arrows are two-way because the pipeline did not curate directions.

reaction | equation | compartment | EC | gene rule | PMID
MNXR1863_i: (S)-3-Hydroxybutanoyl-CoA hydro-lyase | H2O + crotonoyl-CoA(4-) <-> (S)-3-hydroxybutanoyl-CoA(4-) | intracellular | 4.2.1.-, 4.2.1.116, 4.2.1.17, 4.2.1.55 | Marme_2899 or MetaCyc_GCPW_2264_MONOMER or MetaCyc_GCPW_2669_MONOMER or MetaCyc_GCPW_2979_MONOMER | -
MNXR2899_i: (S)-3-Hydroxybutanoyl-CoA:NAD+ oxidoreductase | H(+) + NADH(2-) + acetoacetyl-CoA(4-) <-> (S)-3-hydroxybutanoyl-CoA(4-) + NAD(+) | intracellular | 1.1.1.157, 1.1.1.211, 1.1.1.35 | Marme_2899 | -
MNXR103_i: 2-oxoadipate dehydrogenase complex | CoA + 2-oxoadipate(2-) + NAD(+) <-> NADH(2-) + CO(2) + glutaryl-CoA(5-) | intracellular | 1.2.1.52, 1.2.4.2, 1.8.1.4, 2.3.1.61 | Marme_1513 | -
MNXR7538_i: L-tryptophan:oxygen 2-oxidoreductase (decarboxylating) | dioxygen + L-tryptophan zwitterion <-> CO(2) + H2O + indole-3-acetamide | intracellular | 1.13.12.3 | - | -
MNXR55042_i: Indole-3-acetamide amidohydrolase | H2O + indole-3-acetamide <-> NH4(+) + indole-3-acetate | intracellular | 3.5.1.4 | MetaCyc_GCPW_159_MONOMER or MetaCyc_GCPW_3704_MONOMER | -
MNXR654_i: Indole-3-acetaldehyde:NAD+ oxidoreductase | H2O + indole-3-acetaldehyde + NAD(+) <-> 2 H(+) + NADH(2-) + indole-3-acetate | intracellular | 1.2.1.3 | Marme_1320 | -
MNXR3912_i: 3-Indoleacetonitrile aminohydrolase | H(+) + indole-3-acetonitrile + 2 H2O <-> H(+) + NH4(+) + indole-3-acetate | intracellular | 3.5.5.1 | MetaCyc_GCPW_1820_MONOMER | -
MNXR275_i: 5-Hydroxyindoleacetaldehyde:NAD+ oxidoreductase | 2 H(+) + NADH(2-) + (5-hydroxyindol-3-yl)acetate <-> (5-hydroxyindol-3-yl)acetaldehyde + H2O + NAD(+) | intracellular | 1.2.1.3 | Marme_1320 | -
MNXR274_i: 5-hydroxyindoleacetaldehyde:oxygen oxidoreductase | H(+) + (5-hydroxyindol-3-yl)acetate + hydrogen peroxide <-> (5-hydroxyindol-3-yl)acetaldehyde + H2O + dioxygen | intracellular | 1.2.3.1 | Marme_1320 | -
MNXR21194_i: substrate,reduced-flaboprotein:oxygen oxidoreductase (RH-hydroxylating or -epoxidizing) | H2O + an oxidized flavoprotein + 6-hydroxymelatonin <-> melatonin + a reduced flavoprotein + dioxygen | intracellular | 1.14.14.1 | Marme_4095 or MetaCyc_GCPW_4198_MONOMER | -
MNXR46091_i: R02670 | 2 H(+) + 2 hydrogen peroxide + 2 superoxide + Cinnavalininate <-> 2 3-hydroxyanthranilate + 4 dioxygen | intracellular | 1.11.1.21, 1.11.1.6 | Marme_0216 or Marme_1090 | -
MNXR2978_i: 3-Hydroxy-L-kynurenine hydrolase | H2O + 3-hydroxy-L-kynurenine zwitterion <-> H(+) + L-alanine zwitterion + 3-hydroxyanthranilate | intracellular | 3.7.1.3 | MetaCyc_GCPW_3594_MONOMER | -
MNXR153_i: 3-Hydroxyanthranilate:oxygen 3,4-oxidoreductase (decyclizing) | H(+) + cis,cis-2-amino-3-(3-oxoprop-1-enyl)but-2-enedioate <-> 3-hydroxyanthranilate + dioxygen | intracellular | 1.13.11.6 | - | -
MNXR3185_i: L-Kynurenine,NADPH:oxygen oxidoreductase (3-hydroxylating) | H2O + NADP(+) + 3-hydroxy-L-kynurenine zwitterion <-> H(+) + L-kynurenine zwitterion + dioxygen + NADPH | intracellular | 1.14.13.9 | - | -
MNXR3184_i: L-Kynurenine hydrolase | H2O + L-kynurenine zwitterion <-> H(+) + anthranilate + L-alanine zwitterion | intracellular | 3.7.1.3 | MetaCyc_GCPW_3594_MONOMER | -
MNXR15529_i: Indole-3-acetamide hydro-lyase | indole-3-acetamide <-> indole-3-acetonitrile + H2O | intracellular | 4.2.1.84 | - | -
MNXR341_i: Acetyl-CoA:acetyl-CoA C-acetyltransferase | CoA + acetoacetyl-CoA(4-) <-> 2 acetyl-CoA(4-) | intracellular | 2.3.1.16, 2.3.1.9 | Marme_0433 | -
MNXR4558_i: R04293 | H2O + quinolinate(2-) <-> cis,cis-2-amino-3-(3-oxoprop-1-enyl)but-2-enedioate | intracellular | - | - | -